One subsystem of Model Exported from COBRA Toolbox (hongzhonglu/yeast_GEM_multi_omics_analysis), a genome-scale metabolic model of Saccharomyces cerevisiae S288C: 154 reactions and 20 genes.

- D-glyceraldehyde + H+ + NADPH -> glycerol + NADP(+) in the cytoplasm. alcohol dehydrogenase (glycerol, NADP), encoded by YPR1 [YDR368W] or GRE3 [YHR104W].
- ATP + glycerol -> ADP + glycerol 3-phosphate + H+ in the cytoplasm. glycerol kinase, encoded by GUT1 [YHL032C].
- glycerol 3-phosphate + H2O -> glycerol + phosphate in the cytoplasm. glycerol-3-phosphatase, encoded by GPP2 [YER062C] or GPP1 [YIL053W].
- 2 H+ + palmitoyl-CoA + glycerol 3-phosphate -> CoA + 1-acyl-sn-glycerol 3-phosphate (16:0) in the cytoplasm. glycerol-3-phosphate acyltransferase (16:0), ER membrane, encoded by SCT1 [YBL011W] or GPT2 [YKR067W]. model.S(1281,1000) curated (PR #222)
- palmitoleoyl-CoA(4-) + 1-acyl-sn-glycerol 3-phosphate (16:0) -> CoA + phosphatidate (1-16:0, 2-16:1) in the cytoplasm. 1-acyl-sn-glycerol-3-phosphate acyltransferase (1-16:0, 2-16:1), ER membrane, encoded by ALE1 [YOR175C].
- oleoyl-CoA + 1-acyl-sn-glycerol 3-phosphate (16:0) -> CoA + phosphatidate (1-16:0, 2-18:1) in the cytoplasm. 1-acyl-sn-glycerol-3-phosphate acyltransferase (1-16:0, 2-18:1), ER membrane, encoded by SLC1 [YDL052C] or ALE1 [YOR175C].
- 2 H+ + palmitoleoyl-CoA(4-) + glycerol 3-phosphate -> CoA + 1-acyl-sn-glycerol 3-phosphate (16:1) in the cytoplasm. glycerol-3-phosphate acyltransferase (16:1), ER membrane, encoded by SCT1 [YBL011W] or GPT2 [YKR067W]. model.S(1281,1001) curated (PR #222)
- palmitoleoyl-CoA(4-) + 1-acyl-sn-glycerol 3-phosphate (16:1) -> CoA + phosphatidate (1-16:1, 2-16:1) in the cytoplasm. 1-acyl-sn-glycerol-3-phosphate acyltransferase (1-16:1, 2-16:1), ER membrane, encoded by ALE1 [YOR175C].
- H2O + phosphatidate (1-16:1, 2-16:1) -> 2 H+ + phosphate + diglyceride (1-16:1, 2-16:1) in the cytoplasm. PA phosphatase (1-16:1, 2-16:1), ER membrane, encoded by PAH1 [YMR165C]. model.S(1281,1038) curated (PR #222)
- palmitoyl-CoA + diglyceride (1-16:1, 2-16:1) -> CoA + triglyceride (1-16:1, 2-16:1, 3-16:0) in the cytoplasm. diacylglycerol acyltransferase (1-16:1, 2-16:1, 3-16:0), ER membrane, encoded by ARE1 [YCR048W] or ARE2 [YNR019W] or DGA1 [YOR245C].
- palmitoleoyl-CoA(4-) + diglyceride (1-16:1, 2-16:1) -> CoA + triglyceride (1-16:1, 2-16:1, 3-16:1) in the cytoplasm. diacylglycerol acyltransferase (1-16:1, 2-16:1, 3-16:1), ER membrane, encoded by ARE1 [YCR048W] or ARE2 [YNR019W] or DGA1 [YOR245C].
- stearoyl-CoA + diglyceride (1-16:1, 2-16:1) -> CoA + triglyceride (1-16:1, 2-16:1, 3-18:0) in the cytoplasm. diacylglycerol acyltransferase (1-16:1, 2-16:1, 3-18:0), ER membrane, encoded by ARE1 [YCR048W] or ARE2 [YNR019W] or DGA1 [YOR245C].
- oleoyl-CoA + diglyceride (1-16:1, 2-16:1) -> CoA + triglyceride (1-16:1, 2-16:1, 3-18:1) in the cytoplasm. diacylglycerol acyltransferase (1-16:1, 2-16:1, 3-18:1), ER membrane, encoded by ARE1 [YCR048W] or ARE2 [YNR019W] or DGA1 [YOR245C].
- oleoyl-CoA + 1-acyl-sn-glycerol 3-phosphate (16:1) -> CoA + phosphatidate (1-16:1, 2-18:1) in the cytoplasm. 1-acyl-sn-glycerol-3-phosphate acyltransferase (1-16:1, 2-18:1), ER membrane, encoded by SLC1 [YDL052C] or ALE1 [YOR175C].
- 2 H+ + stearoyl-CoA + glycerol 3-phosphate -> CoA + 1-acyl-sn-glycerol 3-phosphate (18:0) in the cytoplasm. glycerol-3-phosphate acyltransferase (18:0), ER membrane, encoded by GPT2 [YKR067W]. model.S(1281,1002) curated (PR #222)
- palmitoleoyl-CoA(4-) + 1-acyl-sn-glycerol 3-phosphate (18:0) -> CoA + phosphatidate (1-18:0, 2-16:1) in the cytoplasm. 1-acyl-sn-glycerol-3-phosphate acyltransferase (1-18:0, 2-16:1), ER membrane, encoded by ALE1 [YOR175C].
- oleoyl-CoA + 1-acyl-sn-glycerol 3-phosphate (18:0) -> CoA + phosphatidate (1-18:0, 2-18:1) in the cytoplasm. 1-acyl-sn-glycerol-3-phosphate acyltransferase (1-18:0, 2-18:1), ER membrane, encoded by SLC1 [YDL052C] or ALE1 [YOR175C].
- 2 H+ + oleoyl-CoA + glycerol 3-phosphate -> CoA + 1-acyl-sn-glycerol 3-phosphate (18:1) in the cytoplasm. glycerol-3-phosphate acyltransferase (18:1), ER membrane, encoded by GPT2 [YKR067W]. model.S(1281,1003) curated (PR #222)
- palmitoleoyl-CoA(4-) + 1-acyl-sn-glycerol 3-phosphate (18:1) -> CoA + phosphatidate (1-18:1, 2-16:1) in the cytoplasm. 1-acyl-sn-glycerol-3-phosphate acyltransferase (1-18:1, 2-16:1), ER membrane, encoded by ALE1 [YOR175C].
- oleoyl-CoA + 1-acyl-sn-glycerol 3-phosphate (18:1) -> CoA + phosphatidate (1-18:1, 2-18:1) in the cytoplasm. 1-acyl-sn-glycerol-3-phosphate acyltransferase (1-18:1, 2-18:1), ER membrane, encoded by SLC1 [YDL052C] or ALE1 [YOR175C].
- 2 H+ + palmitoyl-CoA + dihydroxyacetone phosphate -> CoA + acylglycerone phosphate (16:0) in the cytoplasm. dihydroxyacetone phosphate acyltransferase (16:0), ER membrane, encoded by SCT1 [YBL011W] or GPT2 [YKR067W]. model.S(1281,1004) curated (PR #222)
- 2 H+ + palmitoleoyl-CoA(4-) + dihydroxyacetone phosphate -> CoA + acylglycerone phosphate (16:1) in the cytoplasm. dihydroxyacetone phosphate acyltransferase (16:1), ER membrane, encoded by SCT1 [YBL011W] or GPT2 [YKR067W]. model.S(1281,1005) curated (PR #222)
- 2 H+ + stearoyl-CoA + dihydroxyacetone phosphate -> CoA + acylglycerone phosphate (18:0) in the cytoplasm. dihydroxyacetone phosphate acyltransferase (18:0), ER membrane, encoded by GPT2 [YKR067W]. model.S(1281,1006) curated (PR #222)
- 2 H+ + oleoyl-CoA + dihydroxyacetone phosphate -> CoA + acylglycerone phosphate (18:1) in the cytoplasm. dihydroxyacetone phosphate acyltransferase (18:1), ER membrane, encoded by GPT2 [YKR067W]. model.S(1281,1007) curated (PR #222)
- glycerol 3-phosphate + 2 H+ + palmitoyl-CoA -> CoA + 1-acyl-sn-glycerol 3-phosphate (16:0) in the cytoplasm. glycerol-3-phosphate acyltransferase (16:0), lipid particle, encoded by GPT2 [YKR067W]. model.S(1281,1008) curated (PR #222)
- oleoyl-CoA + 1-acyl-sn-glycerol 3-phosphate (16:0) -> CoA + phosphatidate (1-16:0, 2-18:1) in the cytoplasm. 1-acyl-sn-glycerol-3-phosphate acyltransferase (1-16:0, 2-18:1), lipid particle, encoded by SLC1 [YDL052C] or TGL4 [YKR089C] or TGL5 [YOR081C].
- glycerol 3-phosphate + 2 H+ + palmitoleoyl-CoA(4-) -> CoA + 1-acyl-sn-glycerol 3-phosphate (16:1) in the cytoplasm. glycerol-3-phosphate acyltransferase (16:1), lipid particle, encoded by GPT2 [YKR067W]. model.S(1281,1009) curated (PR #222)
- oleoyl-CoA + 1-acyl-sn-glycerol 3-phosphate (16:1) -> CoA + phosphatidate (1-16:1, 2-18:1) in the cytoplasm. 1-acyl-sn-glycerol-3-phosphate acyltransferase (1-16:1, 2-18:1), lipid particle, encoded by SLC1 [YDL052C] or TGL4 [YKR089C] or TGL5 [YOR081C].
- glycerol 3-phosphate + 2 H+ + stearoyl-CoA -> CoA + 1-acyl-sn-glycerol 3-phosphate (18:0) in the cytoplasm. glycerol-3-phosphate acyltransferase (18:0), lipid particle, encoded by GPT2 [YKR067W]. model.S(1281,1010) curated (PR #222)
- oleoyl-CoA + 1-acyl-sn-glycerol 3-phosphate (18:0) -> CoA + phosphatidate (1-18:0, 2-18:1) in the cytoplasm. 1-acyl-sn-glycerol-3-phosphate acyltransferase (1-18:0, 2-18:1), lipid particle, encoded by SLC1 [YDL052C] or TGL4 [YKR089C] or TGL5 [YOR081C].
- glycerol 3-phosphate + 2 H+ + oleoyl-CoA -> CoA + 1-acyl-sn-glycerol 3-phosphate (18:1) in the cytoplasm. glycerol-3-phosphate acyltransferase (18:1), lipid particle, encoded by GPT2 [YKR067W]. model.S(1281,1011) curated (PR #222)
- oleoyl-CoA + 1-acyl-sn-glycerol 3-phosphate (18:1) -> CoA + phosphatidate (1-18:1, 2-18:1) in the cytoplasm. 1-acyl-sn-glycerol-3-phosphate acyltransferase (1-18:1, 2-18:1), lipid particle, encoded by SLC1 [YDL052C] or TGL4 [YKR089C] or TGL5 [YOR081C].
- dihydroxyacetone phosphate + 2 H+ + palmitoyl-CoA -> CoA + acylglycerone phosphate (16:0) in the cytoplasm. dihydroxyacetone phosphate acyltransferase (16:0), lipid particle, encoded by GPT2 [YKR067W]. model.S(605,1012) curated (PR #222)
- dihydroxyacetone phosphate + 2 H+ + palmitoleoyl-CoA(4-) -> CoA + acylglycerone phosphate (16:1) in the cytoplasm. dihydroxyacetone phosphate acyltransferase (16:1), lipid particle, encoded by GPT2 [YKR067W]. model.S(605,1013) curated (PR #222)
- dihydroxyacetone phosphate + 2 H+ + stearoyl-CoA -> CoA + acylglycerone phosphate (18:0) in the cytoplasm. dihydroxyacetone phosphate acyltransferase (18:0), lipid particle, encoded by GPT2 [YKR067W]. model.S(605,1014) curated (PR #222)
- dihydroxyacetone phosphate + 2 H+ + oleoyl-CoA -> CoA + acylglycerone phosphate (18:1) in the cytoplasm. dihydroxyacetone phosphate acyltransferase (18:1), lipid particle, encoded by GPT2 [YKR067W]. model.S(605,1015) curated (PR #222)
- palmitoyl-CoA + diglyceride (1-16:0, 2-16:1) -> CoA + triglyceride (1-16:0, 2-16:1, 3-16:0) in the cytoplasm. diacylglycerol acyltransferase (1-16:0, 2-16:1, 3-16:0), ER membrane, encoded by ARE1 [YCR048W] or ARE2 [YNR019W] or DGA1 [YOR245C].
- palmitoyl-CoA + diglyceride (1-16:0, 2-18:1) -> CoA + triglyceride (1-16:0, 2-18:1, 3-16:0) in the cytoplasm. diacylglycerol acyltransferase (1-16:0, 2-18:1, 3-16:0), ER membrane, encoded by ARE1 [YCR048W] or ARE2 [YNR019W] or DGA1 [YOR245C].
- palmitoyl-CoA + diglyceride (1-16:1, 2-18:1) -> CoA + triglyceride (1-16:1, 2-18:1, 3-16:0) in the cytoplasm. diacylglycerol acyltransferase (1-16:1, 2-18:1, 3-16:0), ER membrane, encoded by ARE1 [YCR048W] or ARE2 [YNR019W] or DGA1 [YOR245C].
- palmitoyl-CoA + diglyceride (1-18:0, 2-16:1) -> CoA + triglyceride (1-18:0, 2-16:1, 3-16:0) in the cytoplasm. diacylglycerol acyltransferase (1-18:0, 2-16:1, 3-16:0), ER membrane, encoded by ARE1 [YCR048W] or ARE2 [YNR019W] or DGA1 [YOR245C].
- palmitoyl-CoA + diglyceride (1-18:0, 2-18:1) -> CoA + triglyceride (1-18:0, 2-18:1, 3-16:0) in the cytoplasm. diacylglycerol acyltransferase (1-18:0, 2-18:1, 3-16:0), ER membrane, encoded by ARE1 [YCR048W] or ARE2 [YNR019W] or DGA1 [YOR245C].
- palmitoyl-CoA + diglyceride (1-18:1, 2-16:1) -> CoA + triglyceride (1-18:1, 2-16:1, 3-16:0) in the cytoplasm. diacylglycerol acyltransferase (1-18:1, 2-16:1, 3-16:0), ER membrane, encoded by ARE1 [YCR048W] or ARE2 [YNR019W] or DGA1 [YOR245C].
- palmitoyl-CoA + diglyceride (1-18:1, 2-18:1) -> CoA + triglyceride (1-18:1, 2-18:1, 3-16:0) in the cytoplasm. diacylglycerol acyltransferase (1-18:1, 2-18:1, 3-16:0), ER membrane, encoded by ARE1 [YCR048W] or ARE2 [YNR019W] or DGA1 [YOR245C].
- palmitoleoyl-CoA(4-) + diglyceride (1-16:0, 2-16:1) -> CoA + triglyceride (1-16:0, 2-16:1, 3-16:1) in the cytoplasm. diacylglycerol acyltransferase (1-16:0, 2-16:1, 3-16:1), ER membrane, encoded by ARE1 [YCR048W] or ARE2 [YNR019W] or DGA1 [YOR245C].
- palmitoleoyl-CoA(4-) + diglyceride (1-16:0, 2-18:1) -> CoA + triglyceride (1-16:0, 2-18:1, 3-16:1) in the cytoplasm. diacylglycerol acyltransferase (1-16:0, 2-18:1, 3-16:1), ER membrane, encoded by ARE1 [YCR048W] or ARE2 [YNR019W] or DGA1 [YOR245C].
- palmitoleoyl-CoA(4-) + diglyceride (1-16:1, 2-18:1) -> CoA + triglyceride (1-16:1, 2-18:1, 3-16:1) in the cytoplasm. diacylglycerol acyltransferase (1-16:1, 2-18:1, 3-16:1), ER membrane, encoded by ARE1 [YCR048W] or ARE2 [YNR019W] or DGA1 [YOR245C].
- palmitoleoyl-CoA(4-) + diglyceride (1-18:0, 2-16:1) -> CoA + triglyceride (1-18:0, 2-16:1, 3-16:1) in the cytoplasm. diacylglycerol acyltransferase (1-18:0, 2-16:1, 3-16:1), ER membrane, encoded by ARE1 [YCR048W] or ARE2 [YNR019W] or DGA1 [YOR245C].
- palmitoleoyl-CoA(4-) + diglyceride (1-18:0, 2-18:1) -> CoA + triglyceride (1-18:0, 2-18:1, 3-16:1) in the cytoplasm. diacylglycerol acyltransferase (1-18:0, 2-18:1, 3-16:1), ER membrane, encoded by ARE1 [YCR048W] or ARE2 [YNR019W] or DGA1 [YOR245C].
- palmitoleoyl-CoA(4-) + diglyceride (1-18:1, 2-16:1) -> CoA + triglyceride (1-18:1, 2-16:1, 3-16:1) in the cytoplasm. diacylglycerol acyltransferase (1-18:1, 2-16:1, 3-16:1), ER membrane, encoded by ARE1 [YCR048W] or ARE2 [YNR019W] or DGA1 [YOR245C].
- palmitoleoyl-CoA(4-) + diglyceride (1-18:1, 2-18:1) -> CoA + triglyceride (1-18:1, 2-18:1, 3-16:1) in the cytoplasm. diacylglycerol acyltransferase (1-18:1, 2-18:1, 3-16:1), ER membrane, encoded by ARE1 [YCR048W] or ARE2 [YNR019W] or DGA1 [YOR245C].
- stearoyl-CoA + diglyceride (1-16:0, 2-16:1) -> CoA + triglyceride (1-16:0, 2-16:1, 3-18:0) in the cytoplasm. diacylglycerol acyltransferase (1-16:0, 2-16:1, 3-18:0), ER membrane, encoded by ARE1 [YCR048W] or ARE2 [YNR019W] or DGA1 [YOR245C].
- stearoyl-CoA + diglyceride (1-16:0, 2-18:1) -> CoA + triglyceride (1-16:0, 2-18:1, 3-18:0) in the cytoplasm. diacylglycerol acyltransferase (1-16:0, 2-18:1, 3-18:0), ER membrane, encoded by ARE1 [YCR048W] or ARE2 [YNR019W] or DGA1 [YOR245C].
- stearoyl-CoA + diglyceride (1-16:1, 2-18:1) -> CoA + triglyceride (1-16:1, 2-18:1, 3-18:0) in the cytoplasm. diacylglycerol acyltransferase (1-16:1, 2-18:1, 3-18:0), ER membrane, encoded by ARE1 [YCR048W] or ARE2 [YNR019W] or DGA1 [YOR245C].
- stearoyl-CoA + diglyceride (1-18:0, 2-16:1) -> CoA + triglyceride (1-18:0, 2-16:1, 3-18:0) in the cytoplasm. diacylglycerol acyltransferase (1-18:0, 2-16:1, 3-18:0), ER membrane, encoded by ARE1 [YCR048W] or ARE2 [YNR019W] or DGA1 [YOR245C].
- stearoyl-CoA + diglyceride (1-18:0, 2-18:1) -> CoA + triglyceride (1-18:0, 2-18:1, 3-18:0) in the cytoplasm. diacylglycerol acyltransferase (1-18:0, 2-18:1, 3-18:0), ER membrane, encoded by ARE1 [YCR048W] or ARE2 [YNR019W] or DGA1 [YOR245C].
- stearoyl-CoA + diglyceride (1-18:1, 2-16:1) -> CoA + triglyceride (1-18:1, 2-16:1, 3-18:0) in the cytoplasm. diacylglycerol acyltransferase (1-18:1, 2-16:1, 3-18:0), ER membrane, encoded by ARE1 [YCR048W] or ARE2 [YNR019W] or DGA1 [YOR245C].
- stearoyl-CoA + diglyceride (1-18:1, 2-18:1) -> CoA + triglyceride (1-18:1, 2-18:1, 3-18:0) in the cytoplasm. diacylglycerol acyltransferase (1-18:1, 2-18:1, 3-18:0), ER membrane, encoded by ARE1 [YCR048W] or ARE2 [YNR019W] or DGA1 [YOR245C].
- oleoyl-CoA + diglyceride (1-16:0, 2-16:1) -> CoA + triglyceride (1-16:0, 2-16:1, 3-18:1) in the cytoplasm. diacylglycerol acyltransferase (1-16:0, 2-16:1, 3-18:1), ER membrane, encoded by ARE1 [YCR048W] or ARE2 [YNR019W] or DGA1 [YOR245C].
- oleoyl-CoA + diglyceride (1-16:0, 2-18:1) -> CoA + triglyceride (1-16:0, 2-18:1, 3-18:1) in the cytoplasm. diacylglycerol acyltransferase (1-16:0, 2-18:1, 3-18:1), ER membrane, encoded by ARE1 [YCR048W] or ARE2 [YNR019W] or DGA1 [YOR245C].
- oleoyl-CoA + diglyceride (1-16:1, 2-18:1) -> CoA + triglyceride (1-16:1, 2-18:1, 3-18:1) in the cytoplasm. diacylglycerol acyltransferase (1-16:1, 2-18:1, 3-18:1), ER membrane, encoded by ARE1 [YCR048W] or ARE2 [YNR019W] or DGA1 [YOR245C].
- oleoyl-CoA + diglyceride (1-18:0, 2-16:1) -> CoA + triglyceride (1-18:0, 2-16:1, 3-18:1) in the cytoplasm. diacylglycerol acyltransferase (1-18:0, 2-16:1, 3-18:1), ER membrane, encoded by ARE1 [YCR048W] or ARE2 [YNR019W] or DGA1 [YOR245C].
- oleoyl-CoA + diglyceride (1-18:0, 2-18:1) -> CoA + triglyceride (1-18:0, 2-18:1, 3-18:1) in the cytoplasm. diacylglycerol acyltransferase (1-18:0, 2-18:1, 3-18:1), ER membrane, encoded by ARE1 [YCR048W] or ARE2 [YNR019W] or DGA1 [YOR245C].
- oleoyl-CoA + diglyceride (1-18:1, 2-16:1) -> CoA + triglyceride (1-18:1, 2-16:1, 3-18:1) in the cytoplasm. diacylglycerol acyltransferase (1-18:1, 2-16:1, 3-18:1), ER membrane, encoded by ARE1 [YCR048W] or ARE2 [YNR019W] or DGA1 [YOR245C].
- oleoyl-CoA + diglyceride (1-18:1, 2-18:1) -> CoA + triglyceride (1-18:1, 2-18:1, 3-18:1) in the cytoplasm. diacylglycerol acyltransferase (1-18:1, 2-18:1, 3-18:1), ER membrane, encoded by ARE1 [YCR048W] or ARE2 [YNR019W] or DGA1 [YOR245C].
- H2O + 1-acyl-sn-glycerol 3-phosphate (16:0) -> phosphate + 2 H+ + 1-monoglyceride (16:0) in the cytoplasm. lysoPA phosphatase (16:0), vacuolar membrane, encoded by DPP1 [YDR284C]. model.S(1658,1918) curated (PR #222)
- H2O + 1-acyl-sn-glycerol 3-phosphate (16:1) -> phosphate + 2 H+ + 1-monoglyceride (16:1) in the cytoplasm. lysoPA phosphatase (16:1), vacuolar membrane, encoded by DPP1 [YDR284C]. model.S(1658,1919) curated (PR #222)
- H2O + 1-acyl-sn-glycerol 3-phosphate (18:0) -> phosphate + 2 H+ + 1-monoglyceride (18:0) in the cytoplasm. lysoPA phosphatase (18:0), vacuolar membrane, encoded by DPP1 [YDR284C]. model.S(1658,1920) curated (PR #222)
- H2O + 1-acyl-sn-glycerol 3-phosphate (18:1) -> phosphate + 2 H+ + 1-monoglyceride (18:1) in the cytoplasm. lysoPA phosphatase (18:1), vacuolar membrane, encoded by DPP1 [YDR284C]. model.S(1658,1921) curated (PR #222)
- triglyceride (1-16:0, 2-16:1, 3-16:0) + H2O -> H+ + palmitate + diglyceride (1-16:0, 2-16:1) in the cytoplasm. TAG lipase (1-16:0, 2-16:1, 3-16:0), lipid particle, encoded by LDH1 [YBR204C] or TGL4 [YKR089C] or TGL3 [YMR313C] or TGL5 [YOR081C] or ATG15 [YCR068W].
- triglyceride (1-16:0, 2-16:1, 3-16:1) + H2O -> H+ + palmitoleate + diglyceride (1-16:0, 2-16:1) in the cytoplasm. TAG lipase (1-16:0, 2-16:1, 3-16:1), lipid particle, encoded by LDH1 [YBR204C] or TGL4 [YKR089C] or TGL3 [YMR313C] or TGL5 [YOR081C].
- triglyceride (1-16:0, 2-16:1, 3-18:0) + H2O -> H+ + stearate + diglyceride (1-16:0, 2-16:1) in the cytoplasm. TAG lipase (1-16:0, 2-16:1, 3-18:0), lipid particle, encoded by LDH1 [YBR204C] or TGL4 [YKR089C] or TGL3 [YMR313C] or TGL5 [YOR081C].
- triglyceride (1-16:0, 2-16:1, 3-18:1) + H2O -> H+ + oleate + diglyceride (1-16:0, 2-16:1) in the cytoplasm. TAG lipase (1-16:0, 2-16:1, 3-18:1), lipid particle, encoded by LDH1 [YBR204C] or TGL4 [YKR089C] or TGL3 [YMR313C] or TGL5 [YOR081C].
- triglyceride (1-16:1, 2-16:1, 3-16:0) + H2O -> H+ + palmitate + diglyceride (1-16:1, 2-16:1) in the cytoplasm. TAG lipase (1-16:1, 2-16:1, 3-16:0), lipid particle, encoded by LDH1 [YBR204C] or TGL4 [YKR089C] or TGL3 [YMR313C] or TGL5 [YOR081C].
- triglyceride (1-16:1, 2-16:1, 3-16:1) + H2O -> H+ + palmitoleate + diglyceride (1-16:1, 2-16:1) in the cytoplasm. TAG lipase (1-16:1, 2-16:1, 3-16:1), lipid particle, encoded by LDH1 [YBR204C] or TGL4 [YKR089C] or TGL3 [YMR313C] or TGL5 [YOR081C].
- triglyceride (1-16:1, 2-16:1, 3-18:0) + H2O -> H+ + stearate + diglyceride (1-16:1, 2-16:1) in the cytoplasm. TAG lipase (1-16:1, 2-16:1, 3-18:0), lipid particle, encoded by LDH1 [YBR204C] or TGL4 [YKR089C] or TGL3 [YMR313C] or TGL5 [YOR081C].
- triglyceride (1-16:1, 2-16:1, 3-18:1) + H2O -> H+ + oleate + diglyceride (1-16:1, 2-16:1) in the cytoplasm. TAG lipase (1-16:1, 2-16:1, 3-18:1), lipid particle, encoded by LDH1 [YBR204C] or TGL4 [YKR089C] or TGL3 [YMR313C] or TGL5 [YOR081C].
- triglyceride (1-18:0, 2-16:1, 3-16:0) + H2O -> H+ + palmitate + diglyceride (1-18:0, 2-16:1) in the cytoplasm. TAG lipase (1-18:0, 2-16:1, 3-16:0), lipid particle, encoded by LDH1 [YBR204C] or TGL4 [YKR089C] or TGL3 [YMR313C] or TGL5 [YOR081C].
- triglyceride (1-18:0, 2-16:1, 3-16:1) + H2O -> H+ + palmitoleate + diglyceride (1-18:0, 2-16:1) in the cytoplasm. TAG lipase (1-18:0, 2-16:1, 3-16:1), lipid particle, encoded by LDH1 [YBR204C] or TGL4 [YKR089C] or TGL3 [YMR313C] or TGL5 [YOR081C].
- triglyceride (1-18:0, 2-16:1, 3-18:0) + H2O -> H+ + stearate + diglyceride (1-18:0, 2-16:1) in the cytoplasm. TAG lipase (1-18:0, 2-16:1, 3-18:0), lipid particle, encoded by LDH1 [YBR204C] or TGL4 [YKR089C] or TGL3 [YMR313C] or TGL5 [YOR081C].
- triglyceride (1-18:0, 2-16:1, 3-18:1) + H2O -> H+ + oleate + diglyceride (1-18:0, 2-16:1) in the cytoplasm. TAG lipase (1-18:0, 2-16:1, 3-18:1), lipid particle, encoded by LDH1 [YBR204C] or TGL4 [YKR089C] or TGL3 [YMR313C] or TGL5 [YOR081C].
- triglyceride (1-18:1, 2-16:1, 3-16:0) + H2O -> H+ + palmitate + diglyceride (1-18:1, 2-16:1) in the cytoplasm. TAG lipase (1-18:1, 2-16:1, 3-16:0), lipid particle, encoded by LDH1 [YBR204C] or TGL4 [YKR089C] or TGL3 [YMR313C] or TGL5 [YOR081C].
- triglyceride (1-18:1, 2-16:1, 3-16:1) + H2O -> H+ + palmitoleate + diglyceride (1-18:1, 2-16:1) in the cytoplasm. TAG lipase (1-18:1, 2-16:1, 3-16:1), lipid particle, encoded by LDH1 [YBR204C] or TGL4 [YKR089C] or TGL3 [YMR313C] or TGL5 [YOR081C].
- triglyceride (1-18:1, 2-16:1, 3-18:0) + H2O -> H+ + stearate + diglyceride (1-18:1, 2-16:1) in the cytoplasm. TAG lipase (1-18:1, 2-16:1, 3-18:0), lipid particle, encoded by LDH1 [YBR204C] or TGL4 [YKR089C] or TGL3 [YMR313C] or TGL5 [YOR081C].
- triglyceride (1-18:1, 2-16:1, 3-18:1) + H2O -> H+ + oleate + diglyceride (1-18:1, 2-16:1) in the cytoplasm. TAG lipase (1-18:1, 2-16:1, 3-18:1), lipid particle, encoded by LDH1 [YBR204C] or TGL4 [YKR089C] or TGL3 [YMR313C] or TGL5 [YOR081C].
- triglyceride (1-16:0, 2-18:1, 3-16:0) + H2O -> H+ + palmitate + diglyceride (1-16:0, 2-18:1) in the cytoplasm. TAG lipase (1-16:0, 2-18:1, 3-16:0), lipid particle, encoded by LDH1 [YBR204C] or TGL4 [YKR089C] or TGL3 [YMR313C] or TGL5 [YOR081C].
- triglyceride (1-16:0, 2-18:1, 3-16:1) + H2O -> H+ + palmitoleate + diglyceride (1-16:0, 2-18:1) in the cytoplasm. TAG lipase (1-16:0, 2-18:1, 3-16:1), lipid particle, encoded by LDH1 [YBR204C] or TGL4 [YKR089C] or TGL3 [YMR313C] or TGL5 [YOR081C].
- triglyceride (1-16:0, 2-18:1, 3-18:0) + H2O -> H+ + stearate + diglyceride (1-16:0, 2-18:1) in the cytoplasm. TAG lipase (1-16:0, 2-18:1, 3-18:0), lipid particle, encoded by LDH1 [YBR204C] or TGL4 [YKR089C] or TGL3 [YMR313C] or TGL5 [YOR081C].
- triglyceride (1-16:0, 2-18:1, 3-18:1) + H2O -> H+ + oleate + diglyceride (1-16:0, 2-18:1) in the cytoplasm. TAG lipase (1-16:0, 2-18:1, 3-18:1), lipid particle, encoded by LDH1 [YBR204C] or TGL4 [YKR089C] or TGL3 [YMR313C] or TGL5 [YOR081C].
- triglyceride (1-16:1, 2-18:1, 3-16:0) + H2O -> H+ + palmitate + diglyceride (1-16:1, 2-18:1) in the cytoplasm. TAG lipase (1-16:1, 2-18:1, 3-16:0), lipid particle, encoded by LDH1 [YBR204C] or TGL4 [YKR089C] or TGL3 [YMR313C] or TGL5 [YOR081C].
- triglyceride (1-16:1, 2-18:1, 3-16:1) + H2O -> H+ + palmitoleate + diglyceride (1-16:1, 2-18:1) in the cytoplasm. TAG lipase (1-16:1, 2-18:1, 3-16:1), lipid particle, encoded by LDH1 [YBR204C] or TGL4 [YKR089C] or TGL3 [YMR313C] or TGL5 [YOR081C].
- triglyceride (1-16:1, 2-18:1, 3-18:0) + H2O -> H+ + stearate + diglyceride (1-16:1, 2-18:1) in the cytoplasm. TAG lipase (1-16:1, 2-18:1, 3-18:0), lipid particle, encoded by LDH1 [YBR204C] or TGL4 [YKR089C] or TGL3 [YMR313C] or TGL5 [YOR081C].
- triglyceride (1-16:1, 2-18:1, 3-18:1) + H2O -> H+ + oleate + diglyceride (1-16:1, 2-18:1) in the cytoplasm. TAG lipase (1-16:1, 2-18:1, 3-18:1), lipid particle, encoded by LDH1 [YBR204C] or TGL4 [YKR089C] or TGL3 [YMR313C] or TGL5 [YOR081C].
- triglyceride (1-18:0, 2-18:1, 3-16:0) + H2O -> H+ + palmitate + diglyceride (1-18:0, 2-18:1) in the cytoplasm. TAG lipase (1-18:0, 2-18:1, 3-16:0), lipid particle, encoded by LDH1 [YBR204C] or TGL4 [YKR089C] or TGL3 [YMR313C] or TGL5 [YOR081C].
- triglyceride (1-18:0, 2-18:1, 3-16:1) + H2O -> H+ + palmitoleate + diglyceride (1-18:0, 2-18:1) in the cytoplasm. TAG lipase (1-18:0, 2-18:1, 3-16:1), lipid particle, encoded by LDH1 [YBR204C] or TGL4 [YKR089C] or TGL3 [YMR313C] or TGL5 [YOR081C].
- triglyceride (1-18:0, 2-18:1, 3-18:0) + H2O -> H+ + stearate + diglyceride (1-18:0, 2-18:1) in the cytoplasm. TAG lipase (1-18:0, 2-18:1, 3-18:0), lipid particle, encoded by LDH1 [YBR204C] or TGL4 [YKR089C] or TGL3 [YMR313C] or TGL5 [YOR081C].
- triglyceride (1-18:0, 2-18:1, 3-18:1) + H2O -> H+ + oleate + diglyceride (1-18:0, 2-18:1) in the cytoplasm. TAG lipase (1-18:0, 2-18:1, 3-18:1), lipid particle, encoded by LDH1 [YBR204C] or TGL4 [YKR089C] or TGL3 [YMR313C] or TGL5 [YOR081C].
- triglyceride (1-18:1, 2-18:1, 3-16:0) + H2O -> H+ + palmitate + diglyceride (1-18:1, 2-18:1) in the cytoplasm. TAG lipase (1-18:1, 2-18:1, 3-16:0), lipid particle, encoded by LDH1 [YBR204C] or TGL4 [YKR089C] or TGL3 [YMR313C] or TGL5 [YOR081C].
- triglyceride (1-18:1, 2-18:1, 3-16:1) + H2O -> H+ + palmitoleate + diglyceride (1-18:1, 2-18:1) in the cytoplasm. TAG lipase (1-18:1, 2-18:1, 3-16:1), lipid particle, encoded by LDH1 [YBR204C] or TGL4 [YKR089C] or TGL3 [YMR313C] or TGL5 [YOR081C].
- triglyceride (1-18:1, 2-18:1, 3-18:0) + H2O -> H+ + stearate + diglyceride (1-18:1, 2-18:1) in the cytoplasm. TAG lipase (1-18:1, 2-18:1, 3-18:0), lipid particle, encoded by LDH1 [YBR204C] or TGL4 [YKR089C] or TGL3 [YMR313C] or TGL5 [YOR081C].
- triglyceride (1-18:1, 2-18:1, 3-18:1) + H2O -> H+ + oleate + diglyceride (1-18:1, 2-18:1) in the cytoplasm. TAG lipase (1-18:1, 2-18:1, 3-18:1), lipid particle, encoded by LDH1 [YBR204C] or TGL4 [YKR089C] or TGL3 [YMR313C] or TGL5 [YOR081C].
- H2O + 1-monoglyceride (16:0) -> H+ + palmitate + glycerol in the cytoplasm. MAG lipase (1-16:0), lipid particle, encoded by YJU3 [YKL094W].
- H2O + 1-monoglyceride (16:1) -> H+ + palmitoleate + glycerol in the cytoplasm. MAG lipase (1-16:1), lipid particle, encoded by YJU3 [YKL094W].
- H2O + 1-monoglyceride (18:0) -> H+ + stearate + glycerol in the cytoplasm. MAG lipase (1-18:0), lipid particle, encoded by YJU3 [YKL094W].
- H2O + 1-monoglyceride (18:1) -> H+ + oleate + glycerol in the cytoplasm. MAG lipase (1-18:1), lipid particle, encoded by YJU3 [YKL094W].
- H2O + phosphatidylcholine (1-16:0, 2-16:1) -> H+ + palmitoleate + 1-acylglycerophosphocholine (16:0) in the cytoplasm. PC phospholipase A2 (1-16:0, 2-16:1), lipid particle, encoded by TGL4 [YKR089C].
- H2O + phosphatidylcholine (1-16:1, 2-16:1) -> H+ + palmitoleate + 1-acylglycerophosphocholine (16:1) in the cytoplasm. PC phospholipase A2 (1-16:1, 2-16:1), lipid particle, encoded by TGL4 [YKR089C].
- H2O + phosphatidylcholine (1-18:0, 2-16:1) -> H+ + palmitoleate + 1-acylglycerophosphocholine (18:0) in the cytoplasm. PC phospholipase A2 (1-18:0, 2-16:1), lipid particle, encoded by TGL4 [YKR089C].
- H2O + phosphatidylcholine (1-18:1, 2-16:1) -> H+ + palmitoleate + 1-acylglycerophosphocholine (18:1) in the cytoplasm. PC phospholipase A2 (1-18:1, 2-16:1), lipid particle, encoded by TGL4 [YKR089C].
- H2O + phosphatidylcholine (1-16:0, 2-18:1) -> H+ + oleate + 1-acylglycerophosphocholine (16:0) in the cytoplasm. PC phospholipase A2 (1-16:0, 2-18:1), lipid particle, encoded by TGL4 [YKR089C].
- H2O + phosphatidylcholine (1-16:1, 2-18:1) -> H+ + oleate + 1-acylglycerophosphocholine (16:1) in the cytoplasm. PC phospholipase A2 (1-16:1, 2-18:1), lipid particle, encoded by TGL4 [YKR089C].
- H2O + phosphatidylcholine (1-18:0, 2-18:1) -> H+ + oleate + 1-acylglycerophosphocholine (18:0) in the cytoplasm. PC phospholipase A2 (1-18:0, 2-18:1), lipid particle, encoded by TGL4 [YKR089C].
- H2O + phosphatidylcholine (1-18:1, 2-18:1) -> H+ + oleate + 1-acylglycerophosphocholine (18:1) in the cytoplasm. PC phospholipase A2 (1-18:1, 2-18:1), lipid particle, encoded by TGL4 [YKR089C].
- H2O + phosphatidylethanolamine (1-16:0, 2-16:1) -> H+ + palmitoleate + 1-acylglycerophosphoethanolamine (16:0) in the cytoplasm. PE phospholipase A2 (1-16:0, 2-16:1), lipid particle, encoded by TGL4 [YKR089C].
- H2O + phosphatidylethanolamine (1-16:1, 2-16:1) -> H+ + palmitoleate + 1-acylglycerophosphoethanolamine (16:1) in the cytoplasm. PE phospholipase A2 (1-16:1, 2-16:1), lipid particle, encoded by TGL4 [YKR089C].
- H2O + phosphatidylethanolamine (1-18:0, 2-16:1) -> H+ + palmitoleate + 1-acylglycerophosphoethanolamine (18:0) in the cytoplasm. PE phospholipase A2 (1-18:0, 2-16:1), lipid particle, encoded by TGL4 [YKR089C].
- H2O + phosphatidylethanolamine (1-18:1, 2-16:1) -> H+ + palmitoleate + 1-acylglycerophosphoethanolamine (18:1) in the cytoplasm. PE phospholipase A2 (1-18:1, 2-16:1), lipid particle, encoded by TGL4 [YKR089C].
- H2O + phosphatidylethanolamine (1-16:0, 2-18:1) -> H+ + oleate + 1-acylglycerophosphoethanolamine (16:0) in the cytoplasm. PE phospholipase A2 (1-16:0, 2-18:1), lipid particle, encoded by TGL4 [YKR089C].
- H2O + phosphatidylethanolamine (1-16:1, 2-18:1) -> H+ + oleate + 1-acylglycerophosphoethanolamine (16:1) in the cytoplasm. PE phospholipase A2 (1-16:1, 2-18:1), lipid particle, encoded by TGL4 [YKR089C].
- H2O + phosphatidylethanolamine (1-18:0, 2-18:1) -> H+ + oleate + 1-acylglycerophosphoethanolamine (18:0) in the cytoplasm. PE phospholipase A2 (1-18:0, 2-18:1), lipid particle, encoded by TGL4 [YKR089C].
- H2O + phosphatidylethanolamine (1-18:1, 2-18:1) -> H+ + oleate + 1-acylglycerophosphoethanolamine (18:1) in the cytoplasm. PE phospholipase A2 (1-18:1, 2-18:1), lipid particle, encoded by TGL4 [YKR089C].
- phosphatidate (1-16:0, 2-16:1) + H+ + ATP <-> ADP + 1,2-diacylglycerol 3-diphosphate (1-16:0, 2-16:1) in the cytoplasm. PA kinase (1-16:0, 2-16:1), Golgi membrane, no gene assigned. model.S(1640,2934) curated (PR #222)
- phosphatidate (1-16:1, 2-16:1) + H+ + ATP <-> ADP + 1,2-diacylglycerol 3-diphosphate (1-16:1, 2-16:1) in the cytoplasm. PA kinase (1-16:1, 2-16:1), Golgi membrane, no gene assigned. model.S(1640,2935) curated (PR #222)
- phosphatidate (1-18:0, 2-16:1) + H+ + ATP <-> ADP + 1,2-diacylglycerol 3-diphosphate (1-18:0, 2-16:1) in the cytoplasm. PA kinase (1-18:0, 2-16:1), Golgi membrane, no gene assigned. model.S(1640,2936) curated (PR #222)
- phosphatidate (1-18:1, 2-16:1) + H+ + ATP <-> ADP + 1,2-diacylglycerol 3-diphosphate (1-18:1, 2-16:1) in the cytoplasm. PA kinase (1-18:1, 2-16:1), Golgi membrane, no gene assigned. model.S(1640,2937) curated (PR #222)
- phosphatidate (1-16:0, 2-18:1) + H+ + ATP <-> ADP + 1,2-diacylglycerol 3-diphosphate (1-16:0, 2-18:1) in the cytoplasm. PA kinase (1-16:0, 2-18:1), Golgi membrane, no gene assigned. model.S(1640,2938) curated (PR #222)
- phosphatidate (1-16:1, 2-18:1) + H+ + ATP <-> ADP + 1,2-diacylglycerol 3-diphosphate (1-16:1, 2-18:1) in the cytoplasm. PA kinase (1-16:1, 2-18:1), Golgi membrane, no gene assigned. model.S(1640,2939) curated (PR #222)
- phosphatidate (1-18:0, 2-18:1) + H+ + ATP <-> ADP + 1,2-diacylglycerol 3-diphosphate (1-18:0, 2-18:1) in the cytoplasm. PA kinase (1-18:0, 2-18:1), Golgi membrane, no gene assigned. model.S(1640,2940) curated (PR #222)
- phosphatidate (1-18:1, 2-18:1) + H+ + ATP <-> ADP + 1,2-diacylglycerol 3-diphosphate (1-18:1, 2-18:1) in the cytoplasm. PA kinase (1-18:1, 2-18:1), Golgi membrane, no gene assigned. model.S(1640,2941) curated (PR #222)
- H2O + glycerol 2-phosphate(2-) -> glycerol + phosphate in the cytoplasm. Glycerol-2-phosphate phosphohydrolase, no gene assigned.
- H2O + glycerol 1-phosphate -> glycerol + phosphate in the cytoplasm. glycerol-1-phosphate phosphohydrolase, encoded by GPP1 [YIL053W] or GPP2 [YER062C]. added after the Biolog update (PR #149); glycerol 1-phosphate_P Source
- phosphatidate (1-16:0, 2-16:1) + H2O -> phosphate + diglyceride (1-16:0, 2-16:1) + 2 H+ in the cytoplasm. PA phosphatase (1-16:0, 2-16:1), vacuolar membrane, encoded by DPP1 [YDR284C]. model.S(1658,1044) curated (PR #222)
- H2O + phosphatidate (1-16:0, 2-18:1) -> phosphate + diglyceride (1-16:0, 2-18:1) + 2 H+ in the cytoplasm. PA phosphatase (1-16:0, 2-18:1), vacuolar membrane, encoded by DPP1 [YDR284C]. model.S(1658,1045) curated (PR #222)
- H2O + phosphatidate (1-16:1, 2-16:1) -> phosphate + diglyceride (1-16:1, 2-16:1) + 2 H+ in the cytoplasm. PA phosphatase (1-16:1, 2-16:1), vacuolar membrane, encoded by DPP1 [YDR284C]. model.S(1658,1046) curated (PR #222)
- H2O + phosphatidate (1-16:1, 2-18:1) -> phosphate + diglyceride (1-16:1, 2-18:1) + 2 H+ in the cytoplasm. PA phosphatase (1-16:1, 2-18:1), vacuolar membrane, encoded by DPP1 [YDR284C]. model.S(1658,1047) curated (PR #222)
- H2O + phosphatidate (1-18:0, 2-16:1) -> phosphate + diglyceride (1-18:0, 2-16:1) + 2 H+ in the cytoplasm. PA phosphatase (1-18:0, 2-16:1), vacuolar membrane, encoded by DPP1 [YDR284C]. model.S(1658,1048) curated (PR #222)
- H2O + phosphatidate (1-18:0, 2-18:1) -> phosphate + diglyceride (1-18:0, 2-18:1) + 2 H+ in the cytoplasm. PA phosphatase (1-18:0, 2-18:1), vacuolar membrane, encoded by DPP1 [YDR284C]. model.S(1658,1049) curated (PR #222)
- H2O + phosphatidate (1-18:1, 2-16:1) -> phosphate + diglyceride (1-18:1, 2-16:1) + 2 H+ in the cytoplasm. PA phosphatase (1-18:1, 2-16:1), vacuolar membrane, encoded by DPP1 [YDR284C]. model.S(1658,1050) curated (PR #222)
- H2O + phosphatidate (1-18:1, 2-18:1) -> phosphate + diglyceride (1-18:1, 2-18:1) + 2 H+ in the cytoplasm. PA phosphatase (1-18:1, 2-18:1), vacuolar membrane, encoded by DPP1 [YDR284C]. model.S(1658,1051) curated (PR #222)
- H2O + 1,2-diacylglycerol 3-diphosphate (1-16:0, 2-16:1) -> phosphatidate (1-16:0, 2-16:1) + phosphate + 2 H+ in the cytoplasm. DGPP phosphatase (1-16:0, 2-16:1), vacuolar membrane, encoded by DPP1 [YDR284C]. model.S(1658,1898) curated (PR #222)
- phosphatidate (1-16:0, 2-16:1) + H+ + ATP <-> ADP + 1,2-diacylglycerol 3-diphosphate (1-16:0, 2-16:1) in the cytoplasm. PA kinase (1-16:0, 2-16:1), vacuolar membrane, no gene assigned. model.S(1658,2942) curated (PR #222)
- H2O + 1,2-diacylglycerol 3-diphosphate (1-16:1, 2-16:1) -> phosphate + phosphatidate (1-16:1, 2-16:1) + 2 H+ in the cytoplasm. DGPP phosphatase (1-16:1, 2-16:1), vacuolar membrane, encoded by DPP1 [YDR284C]. model.S(1658,1899) curated (PR #222)
- phosphatidate (1-16:1, 2-16:1) + H+ + ATP <-> ADP + 1,2-diacylglycerol 3-diphosphate (1-16:1, 2-16:1) in the cytoplasm. PA kinase (1-16:1, 2-16:1), vacuolar membrane, no gene assigned. model.S(1658,2943) curated (PR #222)
- H2O + 1,2-diacylglycerol 3-diphosphate (1-18:0, 2-16:1) -> phosphate + phosphatidate (1-18:0, 2-16:1) + 2 H+ in the cytoplasm. DGPP phosphatase (1-18:0, 2-16:1), vacuolar membrane, encoded by DPP1 [YDR284C]. model.S(1658,1900) curated (PR #222)
- phosphatidate (1-18:0, 2-16:1) + H+ + ATP <-> ADP + 1,2-diacylglycerol 3-diphosphate (1-18:0, 2-16:1) in the cytoplasm. PA kinase (1-18:0, 2-16:1), vacuolar membrane, no gene assigned. model.S(1658,2944) curated (PR #222)
- H2O + 1,2-diacylglycerol 3-diphosphate (1-18:1, 2-16:1) -> phosphate + phosphatidate (1-18:1, 2-16:1) + 2 H+ in the cytoplasm. DGPP phosphatase (1-18:1, 2-16:1), vacuolar membrane, encoded by DPP1 [YDR284C]. model.S(1658,1901) curated (PR #222)
- phosphatidate (1-18:1, 2-16:1) + H+ + ATP <-> ADP + 1,2-diacylglycerol 3-diphosphate (1-18:1, 2-16:1) in the cytoplasm. PA kinase (1-18:1, 2-16:1), vacuolar membrane, no gene assigned. model.S(1658,2945) curated (PR #222)
- H2O + 1,2-diacylglycerol 3-diphosphate (1-16:0, 2-18:1) -> phosphate + phosphatidate (1-16:0, 2-18:1) + 2 H+ in the cytoplasm. DGPP phosphatase (1-16:0, 2-18:1), vacuolar membrane, encoded by DPP1 [YDR284C]. model.S(1658,1902) curated (PR #222)
- phosphatidate (1-16:0, 2-18:1) + H+ + ATP <-> ADP + 1,2-diacylglycerol 3-diphosphate (1-16:0, 2-18:1) in the cytoplasm. PA kinase (1-16:0, 2-18:1), vacuolar membrane, no gene assigned. model.S(1658,2946) curated (PR #222)
- H2O + 1,2-diacylglycerol 3-diphosphate (1-16:1, 2-18:1) -> phosphate + phosphatidate (1-16:1, 2-18:1) + 2 H+ in the cytoplasm. DGPP phosphatase (1-16:1, 2-18:1), vacuolar membrane, encoded by DPP1 [YDR284C]. model.S(1658,1903) curated (PR #222)
- phosphatidate (1-16:1, 2-18:1) + H+ + ATP <-> ADP + 1,2-diacylglycerol 3-diphosphate (1-16:1, 2-18:1) in the cytoplasm. PA kinase (1-16:1, 2-18:1), vacuolar membrane, no gene assigned. model.S(1658,2947) curated (PR #222)
- H2O + 1,2-diacylglycerol 3-diphosphate (1-18:0, 2-18:1) -> phosphate + phosphatidate (1-18:0, 2-18:1) + 2 H+ in the cytoplasm. DGPP phosphatase (1-18:0, 2-18:1), vacuolar membrane, encoded by DPP1 [YDR284C]. model.S(1658,1904) curated (PR #222)
- phosphatidate (1-18:0, 2-18:1) + H+ + ATP <-> ADP + 1,2-diacylglycerol 3-diphosphate (1-18:0, 2-18:1) in the cytoplasm. PA kinase (1-18:0, 2-18:1), vacuolar membrane, no gene assigned. model.S(1658,2948) curated (PR #222)
- H2O + 1,2-diacylglycerol 3-diphosphate (1-18:1, 2-18:1) -> phosphate + phosphatidate (1-18:1, 2-18:1) + 2 H+ in the cytoplasm. DGPP phosphatase (1-18:1, 2-18:1), vacuolar membrane, encoded by DPP1 [YDR284C]. model.S(1658,1905) curated (PR #222)
- phosphatidate (1-18:1, 2-18:1) + H+ + ATP <-> ADP + 1,2-diacylglycerol 3-diphosphate (1-18:1, 2-18:1) in the cytoplasm. PA kinase (1-18:1, 2-18:1), vacuolar membrane, no gene assigned. model.S(1658,2949) curated (PR #222)

Genes: YPR1, GRE3, GUT1, GPP2, GPP1, SCT1, GPT2, ALE1, SLC1, TGL4, TGL5, PAH1, DPP1, ARE1, ARE2, DGA1, LDH1, TGL3, ATG15, YJU3

Subsystem: Glycerolipid metabolism